One subsystem of wMC1 (hongzhonglu/digital_cell_course), a genome-scale metabolic model of Saccharomyces cerevisiae S288C: 3162 reactions and 378 genes (part 13 of 19).
The model file names no subsystems; reactions are grouped by the subsystem or pathway that their identifiers have in BiGG, VMH, KEGG or MetaCyc, so a group may be only a fragment of its pathway.

- phosphatidate (1-18:0, 2-16:1) [endoplasmic reticulum membrane] => phosphatidate (1-18:0, 2-16:1) [vacuolar membrane]. phosphatidate (1-18:0, 2-16:1) transport, ER membrane-vacuolar membrane, no gene assigned.
- phosphatidate (1-18:0, 2-16:1) [vacuolar membrane] => phosphatidate (1-18:0, 2-16:1) [endoplasmic reticulum membrane]. phosphatidate (1-18:0, 2-16:1) transport, ER membrane-vacuolar membrane (reversible), no gene assigned.
- phosphatidate (1-18:0, 2-16:1) [endoplasmic reticulum membrane] => 0.67494 phosphatidate backbone [endoplasmic reticulum membrane] + 0.254413 C16:1 chain [cytoplasm] + 0.284483 C18:0 chain [cytoplasm]. phosphatidate (1-18:0, 2-16:1) [endoplasmic reticulum membrane] SLIME rxn, no gene assigned.
- phosphatidate (1-18:0, 2-16:1) [endoplasmic reticulum membrane] => phosphatidate (1-18:0, 2-16:1) [cell envelope]. phosphatidate (1-18:0, 2-16:1) transport, cell envelope-ER membrane (reversible), no gene assigned.
- phosphatidate (1-18:0, 2-16:1) [cell envelope] => phosphatidate (1-18:0, 2-16:1) [endoplasmic reticulum membrane]. phosphatidate (1-18:0, 2-16:1) transport, cell envelope-ER membrane, no gene assigned.
- H2O [Golgi membrane] + 1,2-diacylglycerol 3-diphosphate (1-18:1, 2-16:1) [Golgi membrane] + 2.87346e-06 prot_Q04396 [cytoplasm] => phosphate [Golgi membrane] + phosphatidate (1-18:1, 2-16:1) [Golgi membrane] + H+ [Golgi membrane]. DGPP phosphatase (1-18:1, 2-16:1), Golgi membrane (No1), encoded by LPP1 [YDR503C].
- phosphatidate (1-18:1, 2-16:1) [Golgi membrane] => phosphatidate (1-18:1, 2-16:1) [endoplasmic reticulum membrane]. phosphatidate (1-18:1, 2-16:1) transport, ER membrane-Golgi membrane (reversible), no gene assigned.
- phosphatidate (1-18:1, 2-16:1) [endoplasmic reticulum membrane] => phosphatidate (1-18:1, 2-16:1) [mitochondrial membrane]. phosphatidate (1-18:1, 2-16:1) transport, ER membrane-mitochondrial membrane, no gene assigned.
- phosphatidate (1-18:1, 2-16:1) [mitochondrial membrane] => phosphatidate (1-18:1, 2-16:1) [endoplasmic reticulum membrane]. phosphatidate (1-18:1, 2-16:1) transport, ER membrane-mitochondrial membrane (reversible), no gene assigned.
- phosphatidate (1-18:1, 2-16:1) [endoplasmic reticulum membrane] => phosphatidate (1-18:1, 2-16:1) [Golgi membrane]. phosphatidate (1-18:1, 2-16:1) transport, ER membrane-Golgi membrane, no gene assigned.
- H2O [Golgi membrane] + phosphatidate (1-18:1, 2-16:1) [Golgi membrane] + 2.87346e-06 prot_Q04396 [cytoplasm] => phosphate [Golgi membrane] + diglyceride (1-18:1, 2-16:1) [Golgi membrane]. PA phosphatase (1-18:1, 2-16:1), Golgi membrane (No1), encoded by LPP1 [YDR503C].
- phosphatidate (1-18:1, 2-16:1) [endoplasmic reticulum membrane] => phosphatidate (1-18:1, 2-16:1) [vacuolar membrane]. phosphatidate (1-18:1, 2-16:1) transport, ER membrane-vacuolar membrane, no gene assigned.
- phosphatidate (1-18:1, 2-16:1) [vacuolar membrane] => phosphatidate (1-18:1, 2-16:1) [endoplasmic reticulum membrane]. phosphatidate (1-18:1, 2-16:1) transport, ER membrane-vacuolar membrane (reversible), no gene assigned.
- phosphatidate (1-18:1, 2-16:1) [endoplasmic reticulum membrane] => 0.672924 phosphatidate backbone [endoplasmic reticulum membrane] + 0.254413 C16:1 chain [cytoplasm] + 0.282467 C18:1 chain [cytoplasm]. phosphatidate (1-18:1, 2-16:1) [endoplasmic reticulum membrane] SLIME rxn, no gene assigned.
- phosphatidate (1-18:1, 2-16:1) [endoplasmic reticulum membrane] => phosphatidate (1-18:1, 2-16:1) [cell envelope]. phosphatidate (1-18:1, 2-16:1) transport, cell envelope-ER membrane (reversible), no gene assigned.
- phosphatidate (1-18:1, 2-16:1) [cell envelope] => phosphatidate (1-18:1, 2-16:1) [endoplasmic reticulum membrane]. phosphatidate (1-18:1, 2-16:1) transport, cell envelope-ER membrane, no gene assigned.
- H2O [Golgi membrane] + 1,2-diacylglycerol 3-diphosphate (1-16:0, 2-18:1) [Golgi membrane] + 2.87346e-06 prot_Q04396 [cytoplasm] => phosphate [Golgi membrane] + phosphatidate (1-16:0, 2-18:1) [Golgi membrane] + H+ [Golgi membrane]. DGPP phosphatase (1-16:0, 2-18:1), Golgi membrane (No1), encoded by LPP1 [YDR503C].
- H2O [Golgi membrane] + 1,2-diacylglycerol 3-diphosphate (1-16:1, 2-18:1) [Golgi membrane] + 2.87346e-06 prot_Q04396 [cytoplasm] => phosphate [Golgi membrane] + phosphatidate (1-16:1, 2-18:1) [Golgi membrane] + H+ [Golgi membrane]. DGPP phosphatase (1-16:1, 2-18:1), Golgi membrane (No1), encoded by LPP1 [YDR503C].
- H2O [Golgi membrane] + 1,2-diacylglycerol 3-diphosphate (1-18:0, 2-18:1) [Golgi membrane] + 2.87346e-06 prot_Q04396 [cytoplasm] => phosphate [Golgi membrane] + phosphatidate (1-18:0, 2-18:1) [Golgi membrane] + H+ [Golgi membrane]. DGPP phosphatase (1-18:0, 2-18:1), Golgi membrane (No1), encoded by LPP1 [YDR503C].
- H2O [Golgi membrane] + 1,2-diacylglycerol 3-diphosphate (1-18:1, 2-18:1) [Golgi membrane] + 2.87346e-06 prot_Q04396 [cytoplasm] => phosphate [Golgi membrane] + phosphatidate (1-18:1, 2-18:1) [Golgi membrane] + H+ [Golgi membrane]. DGPP phosphatase (1-18:1, 2-18:1), Golgi membrane (No1), encoded by LPP1 [YDR503C].
- H2O [Golgi membrane] + 1-acyl-sn-glycerol 3-phosphate (16:0) [Golgi membrane] + 2.87346e-06 prot_Q04396 [cytoplasm] => phosphate [Golgi membrane] + 1-monoglyceride (16:0) [Golgi membrane]. lysoPA phosphatase (16:0), Golgi membrane (No1), encoded by LPP1 [YDR503C].
- H2O [Golgi membrane] + 1-acyl-sn-glycerol 3-phosphate (16:1) [Golgi membrane] + 2.87346e-06 prot_Q04396 [cytoplasm] => phosphate [Golgi membrane] + 1-monoglyceride (16:1) [Golgi membrane]. lysoPA phosphatase (16:1), Golgi membrane (No1), encoded by LPP1 [YDR503C].
- H2O [Golgi membrane] + 1-acyl-sn-glycerol 3-phosphate (18:0) [Golgi membrane] + 2.87346e-06 prot_Q04396 [cytoplasm] => phosphate [Golgi membrane] + 1-monoglyceride (18:0) [Golgi membrane]. lysoPA phosphatase (18:0), Golgi membrane (No1), encoded by LPP1 [YDR503C].
- H2O [Golgi membrane] + 1-acyl-sn-glycerol 3-phosphate (18:1) [Golgi membrane] + 2.87346e-06 prot_Q04396 [cytoplasm] => phosphate [Golgi membrane] + 1-monoglyceride (18:1) [Golgi membrane]. lysoPA phosphatase (18:1), Golgi membrane (No1), encoded by LPP1 [YDR503C].
- pmet_r_3252 [lipid particle] + 0.0793651 prot_P34163 [cytoplasm] => ergosterol [lipid particle] + H+ [lipid particle] + palmitoleate [lipid particle]. ergosteryl ester hydrolase (16:1), lipid particle (No1), encoded by TGL1 [YKL140W].
- ergosterol [lipid particle] => ergosterol [cytoplasm]. ergosterol transport (reversible), no gene assigned.
- ergosterol [cytoplasm] => ergosterol [lipid particle]. ergosterol transport, no gene assigned.
- ergosterol [cytoplasm] => ergosterol [cell envelope]. ergosterol transport, no gene assigned.
- ergosterol [cell envelope] => ergosterol [cytoplasm]. ergosterol transport, encoded by PDR11 [YIL013C] or AUS1 [YOR011W].
- ergosterol [cytoplasm] => ergosterol [endoplasmic reticulum membrane]. ergosterol transport, cytoplasm-ER membrane, no gene assigned.
- ergosterol [endoplasmic reticulum membrane] => ergosterol [cytoplasm]. ergosterol transport, cytoplasm-ER membrane (reversible), no gene assigned.
- ergosterol [cytoplasm] => ergosterol [extracellular]. ergosterol transport (reversible), encoded by PDR11 [YIL013C] or AUS1 [YOR011W].
- ergosterol [extracellular] => ergosterol [cytoplasm]. ergosterol transport, encoded by PDR11 [YIL013C] or AUS1 [YOR011W].
- ergosterol [cytoplasm] => ergosterol [endoplasmic reticulum]. ergosterol transport (reversible), no gene assigned.
- ergosterol [endoplasmic reticulum] => ergosterol [cytoplasm]. ergosterol transport, no gene assigned.
- ergosterol [endoplasmic reticulum] => ergosterol [endoplasmic reticulum membrane]. ergosterol transport, ER-ER membrane, no gene assigned.
- ergosterol [endoplasmic reticulum membrane] => ergosterol [endoplasmic reticulum]. ergosterol transport, ER-ER membrane (reversible), no gene assigned.
- pmet_r_3252 [lipid particle] + 0.0793651 prot_Q07804 [cytoplasm] => ergosterol [lipid particle] + H+ [lipid particle] + palmitoleate [lipid particle]. ergosteryl ester hydrolase (16:1), lipid particle (No2), encoded by YEH1 [YLL012W].
- 0.0793651 prot_P34163 [cytoplasm] + pmet_r_3253 [lipid particle] => ergosterol [lipid particle] + H+ [lipid particle] + oleate [lipid particle]. ergosteryl ester hydrolase (18:1), lipid particle (No1), encoded by TGL1 [YKL140W].
- 0.0793651 prot_Q07804 [cytoplasm] + pmet_r_3253 [lipid particle] => ergosterol [lipid particle] + H+ [lipid particle] + oleate [lipid particle]. ergosteryl ester hydrolase (18:1), lipid particle (No2), encoded by YEH1 [YLL012W].
- pmet_r_3264 [lipid particle] + 2.25836e-05 prot_P38139 [cytoplasm] => H+ [lipid particle] + palmitate [lipid particle] + diglyceride (1-16:0, 2-16:1) [lipid particle]. TAG lipase (1-16:0, 2-16:1, 3-16:0), lipid particle (No1), encoded by LDH1 [YBR204C].
- 2.25836e-05 prot_P36165 [cytoplasm] + pmet_r_3264 [lipid particle] => H+ [lipid particle] + palmitate [lipid particle] + diglyceride (1-16:0, 2-16:1) [lipid particle]. TAG lipase (1-16:0, 2-16:1, 3-16:0), lipid particle (No2), encoded by TGL4 [YKR089C].
- pmet_r_3264 [lipid particle] + 2.25836e-05 prot_P40308 [cytoplasm] => H+ [lipid particle] + palmitate [lipid particle] + diglyceride (1-16:0, 2-16:1) [lipid particle]. TAG lipase (1-16:0, 2-16:1, 3-16:0), lipid particle (No3), encoded by TGL3 [YMR313C].
- 2.25836e-05 prot_Q12043 [cytoplasm] + pmet_r_3264 [lipid particle] => H+ [lipid particle] + palmitate [lipid particle] + diglyceride (1-16:0, 2-16:1) [lipid particle]. TAG lipase (1-16:0, 2-16:1, 3-16:0), lipid particle (No4), encoded by TGL5 [YOR081C].
- pmet_r_3264 [lipid particle] + 2.25836e-05 prot_P25641 [cytoplasm] => H+ [lipid particle] + palmitate [lipid particle] + diglyceride (1-16:0, 2-16:1) [lipid particle]. TAG lipase (1-16:0, 2-16:1, 3-16:0), lipid particle (No5), encoded by ATG15 [YCR068W].
- 2.25836e-05 prot_P38139 [cytoplasm] + pmet_r_3265 [lipid particle] => H+ [lipid particle] + palmitoleate [lipid particle] + diglyceride (1-16:0, 2-16:1) [lipid particle]. TAG lipase (1-16:0, 2-16:1, 3-16:1), lipid particle (No1), encoded by LDH1 [YBR204C].
- 2.25836e-05 prot_P36165 [cytoplasm] + pmet_r_3265 [lipid particle] => H+ [lipid particle] + palmitoleate [lipid particle] + diglyceride (1-16:0, 2-16:1) [lipid particle]. TAG lipase (1-16:0, 2-16:1, 3-16:1), lipid particle (No2), encoded by TGL4 [YKR089C].
- 2.25836e-05 prot_P40308 [cytoplasm] + pmet_r_3265 [lipid particle] => H+ [lipid particle] + palmitoleate [lipid particle] + diglyceride (1-16:0, 2-16:1) [lipid particle]. TAG lipase (1-16:0, 2-16:1, 3-16:1), lipid particle (No3), encoded by TGL3 [YMR313C].
- 2.25836e-05 prot_Q12043 [cytoplasm] + pmet_r_3265 [lipid particle] => H+ [lipid particle] + palmitoleate [lipid particle] + diglyceride (1-16:0, 2-16:1) [lipid particle]. TAG lipase (1-16:0, 2-16:1, 3-16:1), lipid particle (No4), encoded by TGL5 [YOR081C].
- 2.25836e-05 prot_P38139 [cytoplasm] + pmet_r_3266 [lipid particle] => H+ [lipid particle] + stearate [lipid particle] + diglyceride (1-16:0, 2-16:1) [lipid particle]. TAG lipase (1-16:0, 2-16:1, 3-18:0), lipid particle (No1), encoded by LDH1 [YBR204C].
- 2.25836e-05 prot_P36165 [cytoplasm] + pmet_r_3266 [lipid particle] => H+ [lipid particle] + stearate [lipid particle] + diglyceride (1-16:0, 2-16:1) [lipid particle]. TAG lipase (1-16:0, 2-16:1, 3-18:0), lipid particle (No2), encoded by TGL4 [YKR089C].
- 2.25836e-05 prot_P40308 [cytoplasm] + pmet_r_3266 [lipid particle] => H+ [lipid particle] + stearate [lipid particle] + diglyceride (1-16:0, 2-16:1) [lipid particle]. TAG lipase (1-16:0, 2-16:1, 3-18:0), lipid particle (No3), encoded by TGL3 [YMR313C].
- 2.25836e-05 prot_Q12043 [cytoplasm] + pmet_r_3266 [lipid particle] => H+ [lipid particle] + stearate [lipid particle] + diglyceride (1-16:0, 2-16:1) [lipid particle]. TAG lipase (1-16:0, 2-16:1, 3-18:0), lipid particle (No4), encoded by TGL5 [YOR081C].
- 2.25836e-05 prot_P38139 [cytoplasm] + pmet_r_3267 [lipid particle] => H+ [lipid particle] + oleate [lipid particle] + diglyceride (1-16:0, 2-16:1) [lipid particle]. TAG lipase (1-16:0, 2-16:1, 3-18:1), lipid particle (No1), encoded by LDH1 [YBR204C].
- 2.25836e-05 prot_P36165 [cytoplasm] + pmet_r_3267 [lipid particle] => H+ [lipid particle] + oleate [lipid particle] + diglyceride (1-16:0, 2-16:1) [lipid particle]. TAG lipase (1-16:0, 2-16:1, 3-18:1), lipid particle (No2), encoded by TGL4 [YKR089C].
- 2.25836e-05 prot_P40308 [cytoplasm] + pmet_r_3267 [lipid particle] => H+ [lipid particle] + oleate [lipid particle] + diglyceride (1-16:0, 2-16:1) [lipid particle]. TAG lipase (1-16:0, 2-16:1, 3-18:1), lipid particle (No3), encoded by TGL3 [YMR313C].
- 2.25836e-05 prot_Q12043 [cytoplasm] + pmet_r_3267 [lipid particle] => H+ [lipid particle] + oleate [lipid particle] + diglyceride (1-16:0, 2-16:1) [lipid particle]. TAG lipase (1-16:0, 2-16:1, 3-18:1), lipid particle (No4), encoded by TGL5 [YOR081C].
- 2.25836e-05 prot_P38139 [cytoplasm] + pmet_r_3268 [lipid particle] => H+ [lipid particle] + palmitate [lipid particle] + diglyceride (1-16:1, 2-16:1) [lipid particle]. TAG lipase (1-16:1, 2-16:1, 3-16:0), lipid particle (No1), encoded by LDH1 [YBR204C].
- 2.25836e-05 prot_P36165 [cytoplasm] + pmet_r_3268 [lipid particle] => H+ [lipid particle] + palmitate [lipid particle] + diglyceride (1-16:1, 2-16:1) [lipid particle]. TAG lipase (1-16:1, 2-16:1, 3-16:0), lipid particle (No2), encoded by TGL4 [YKR089C].
- 2.25836e-05 prot_P40308 [cytoplasm] + pmet_r_3268 [lipid particle] => H+ [lipid particle] + palmitate [lipid particle] + diglyceride (1-16:1, 2-16:1) [lipid particle]. TAG lipase (1-16:1, 2-16:1, 3-16:0), lipid particle (No3), encoded by TGL3 [YMR313C].
- 2.25836e-05 prot_Q12043 [cytoplasm] + pmet_r_3268 [lipid particle] => H+ [lipid particle] + palmitate [lipid particle] + diglyceride (1-16:1, 2-16:1) [lipid particle]. TAG lipase (1-16:1, 2-16:1, 3-16:0), lipid particle (No4), encoded by TGL5 [YOR081C].
- 2.25836e-05 prot_P38139 [cytoplasm] + pmet_r_3269 [lipid particle] => H+ [lipid particle] + palmitoleate [lipid particle] + diglyceride (1-16:1, 2-16:1) [lipid particle]. TAG lipase (1-16:1, 2-16:1, 3-16:1), lipid particle (No1), encoded by LDH1 [YBR204C].
- 2.25836e-05 prot_P36165 [cytoplasm] + pmet_r_3269 [lipid particle] => H+ [lipid particle] + palmitoleate [lipid particle] + diglyceride (1-16:1, 2-16:1) [lipid particle]. TAG lipase (1-16:1, 2-16:1, 3-16:1), lipid particle (No2), encoded by TGL4 [YKR089C].
- 2.25836e-05 prot_P40308 [cytoplasm] + pmet_r_3269 [lipid particle] => H+ [lipid particle] + palmitoleate [lipid particle] + diglyceride (1-16:1, 2-16:1) [lipid particle]. TAG lipase (1-16:1, 2-16:1, 3-16:1), lipid particle (No3), encoded by TGL3 [YMR313C].
- 2.25836e-05 prot_Q12043 [cytoplasm] + pmet_r_3269 [lipid particle] => H+ [lipid particle] + palmitoleate [lipid particle] + diglyceride (1-16:1, 2-16:1) [lipid particle]. TAG lipase (1-16:1, 2-16:1, 3-16:1), lipid particle (No4), encoded by TGL5 [YOR081C].
- 2.25836e-05 prot_P38139 [cytoplasm] + pmet_r_3270 [lipid particle] => H+ [lipid particle] + stearate [lipid particle] + diglyceride (1-16:1, 2-16:1) [lipid particle]. TAG lipase (1-16:1, 2-16:1, 3-18:0), lipid particle (No1), encoded by LDH1 [YBR204C].
- 2.25836e-05 prot_P36165 [cytoplasm] + pmet_r_3270 [lipid particle] => H+ [lipid particle] + stearate [lipid particle] + diglyceride (1-16:1, 2-16:1) [lipid particle]. TAG lipase (1-16:1, 2-16:1, 3-18:0), lipid particle (No2), encoded by TGL4 [YKR089C].
- 2.25836e-05 prot_P40308 [cytoplasm] + pmet_r_3270 [lipid particle] => H+ [lipid particle] + stearate [lipid particle] + diglyceride (1-16:1, 2-16:1) [lipid particle]. TAG lipase (1-16:1, 2-16:1, 3-18:0), lipid particle (No3), encoded by TGL3 [YMR313C].
- 2.25836e-05 prot_Q12043 [cytoplasm] + pmet_r_3270 [lipid particle] => H+ [lipid particle] + stearate [lipid particle] + diglyceride (1-16:1, 2-16:1) [lipid particle]. TAG lipase (1-16:1, 2-16:1, 3-18:0), lipid particle (No4), encoded by TGL5 [YOR081C].
- 2.25836e-05 prot_P38139 [cytoplasm] + pmet_r_3271 [lipid particle] => H+ [lipid particle] + oleate [lipid particle] + diglyceride (1-16:1, 2-16:1) [lipid particle]. TAG lipase (1-16:1, 2-16:1, 3-18:1), lipid particle (No1), encoded by LDH1 [YBR204C].
- 2.25836e-05 prot_P36165 [cytoplasm] + pmet_r_3271 [lipid particle] => H+ [lipid particle] + oleate [lipid particle] + diglyceride (1-16:1, 2-16:1) [lipid particle]. TAG lipase (1-16:1, 2-16:1, 3-18:1), lipid particle (No2), encoded by TGL4 [YKR089C].
- 2.25836e-05 prot_P40308 [cytoplasm] + pmet_r_3271 [lipid particle] => H+ [lipid particle] + oleate [lipid particle] + diglyceride (1-16:1, 2-16:1) [lipid particle]. TAG lipase (1-16:1, 2-16:1, 3-18:1), lipid particle (No3), encoded by TGL3 [YMR313C].
- 2.25836e-05 prot_Q12043 [cytoplasm] + pmet_r_3271 [lipid particle] => H+ [lipid particle] + oleate [lipid particle] + diglyceride (1-16:1, 2-16:1) [lipid particle]. TAG lipase (1-16:1, 2-16:1, 3-18:1), lipid particle (No4), encoded by TGL5 [YOR081C].
- 2.25836e-05 prot_P38139 [cytoplasm] + pmet_r_3272 [lipid particle] => H+ [lipid particle] + palmitate [lipid particle] + diglyceride (1-18:0, 2-16:1) [lipid particle]. TAG lipase (1-18:0, 2-16:1, 3-16:0), lipid particle (No1), encoded by LDH1 [YBR204C].
- 2.25836e-05 prot_P36165 [cytoplasm] + pmet_r_3272 [lipid particle] => H+ [lipid particle] + palmitate [lipid particle] + diglyceride (1-18:0, 2-16:1) [lipid particle]. TAG lipase (1-18:0, 2-16:1, 3-16:0), lipid particle (No2), encoded by TGL4 [YKR089C].
- 2.25836e-05 prot_P40308 [cytoplasm] + pmet_r_3272 [lipid particle] => H+ [lipid particle] + palmitate [lipid particle] + diglyceride (1-18:0, 2-16:1) [lipid particle]. TAG lipase (1-18:0, 2-16:1, 3-16:0), lipid particle (No3), encoded by TGL3 [YMR313C].
- 2.25836e-05 prot_Q12043 [cytoplasm] + pmet_r_3272 [lipid particle] => H+ [lipid particle] + palmitate [lipid particle] + diglyceride (1-18:0, 2-16:1) [lipid particle]. TAG lipase (1-18:0, 2-16:1, 3-16:0), lipid particle (No4), encoded by TGL5 [YOR081C].
- 2.25836e-05 prot_P38139 [cytoplasm] + pmet_r_3273 [lipid particle] => H+ [lipid particle] + palmitoleate [lipid particle] + diglyceride (1-18:0, 2-16:1) [lipid particle]. TAG lipase (1-18:0, 2-16:1, 3-16:1), lipid particle (No1), encoded by LDH1 [YBR204C].
- 2.25836e-05 prot_P36165 [cytoplasm] + pmet_r_3273 [lipid particle] => H+ [lipid particle] + palmitoleate [lipid particle] + diglyceride (1-18:0, 2-16:1) [lipid particle]. TAG lipase (1-18:0, 2-16:1, 3-16:1), lipid particle (No2), encoded by TGL4 [YKR089C].
- 2.25836e-05 prot_P40308 [cytoplasm] + pmet_r_3273 [lipid particle] => H+ [lipid particle] + palmitoleate [lipid particle] + diglyceride (1-18:0, 2-16:1) [lipid particle]. TAG lipase (1-18:0, 2-16:1, 3-16:1), lipid particle (No3), encoded by TGL3 [YMR313C].
- 2.25836e-05 prot_Q12043 [cytoplasm] + pmet_r_3273 [lipid particle] => H+ [lipid particle] + palmitoleate [lipid particle] + diglyceride (1-18:0, 2-16:1) [lipid particle]. TAG lipase (1-18:0, 2-16:1, 3-16:1), lipid particle (No4), encoded by TGL5 [YOR081C].
- 2.25836e-05 prot_P38139 [cytoplasm] + pmet_r_3274 [lipid particle] => H+ [lipid particle] + stearate [lipid particle] + diglyceride (1-18:0, 2-16:1) [lipid particle]. TAG lipase (1-18:0, 2-16:1, 3-18:0), lipid particle (No1), encoded by LDH1 [YBR204C].
- 2.25836e-05 prot_P36165 [cytoplasm] + pmet_r_3274 [lipid particle] => H+ [lipid particle] + stearate [lipid particle] + diglyceride (1-18:0, 2-16:1) [lipid particle]. TAG lipase (1-18:0, 2-16:1, 3-18:0), lipid particle (No2), encoded by TGL4 [YKR089C].
- 2.25836e-05 prot_P40308 [cytoplasm] + pmet_r_3274 [lipid particle] => H+ [lipid particle] + stearate [lipid particle] + diglyceride (1-18:0, 2-16:1) [lipid particle]. TAG lipase (1-18:0, 2-16:1, 3-18:0), lipid particle (No3), encoded by TGL3 [YMR313C].
- 2.25836e-05 prot_Q12043 [cytoplasm] + pmet_r_3274 [lipid particle] => H+ [lipid particle] + stearate [lipid particle] + diglyceride (1-18:0, 2-16:1) [lipid particle]. TAG lipase (1-18:0, 2-16:1, 3-18:0), lipid particle (No4), encoded by TGL5 [YOR081C].
- 2.25836e-05 prot_P38139 [cytoplasm] + pmet_r_3275 [lipid particle] => H+ [lipid particle] + oleate [lipid particle] + diglyceride (1-18:0, 2-16:1) [lipid particle]. TAG lipase (1-18:0, 2-16:1, 3-18:1), lipid particle (No1), encoded by LDH1 [YBR204C].
- 2.25836e-05 prot_P36165 [cytoplasm] + pmet_r_3275 [lipid particle] => H+ [lipid particle] + oleate [lipid particle] + diglyceride (1-18:0, 2-16:1) [lipid particle]. TAG lipase (1-18:0, 2-16:1, 3-18:1), lipid particle (No2), encoded by TGL4 [YKR089C].
- 2.25836e-05 prot_P40308 [cytoplasm] + pmet_r_3275 [lipid particle] => H+ [lipid particle] + oleate [lipid particle] + diglyceride (1-18:0, 2-16:1) [lipid particle]. TAG lipase (1-18:0, 2-16:1, 3-18:1), lipid particle (No3), encoded by TGL3 [YMR313C].
- 2.25836e-05 prot_Q12043 [cytoplasm] + pmet_r_3275 [lipid particle] => H+ [lipid particle] + oleate [lipid particle] + diglyceride (1-18:0, 2-16:1) [lipid particle]. TAG lipase (1-18:0, 2-16:1, 3-18:1), lipid particle (No4), encoded by TGL5 [YOR081C].
- 2.25836e-05 prot_P38139 [cytoplasm] + pmet_r_3276 [lipid particle] => H+ [lipid particle] + palmitate [lipid particle] + diglyceride (1-18:1, 2-16:1) [lipid particle]. TAG lipase (1-18:1, 2-16:1, 3-16:0), lipid particle (No1), encoded by LDH1 [YBR204C].
- 2.25836e-05 prot_P36165 [cytoplasm] + pmet_r_3276 [lipid particle] => H+ [lipid particle] + palmitate [lipid particle] + diglyceride (1-18:1, 2-16:1) [lipid particle]. TAG lipase (1-18:1, 2-16:1, 3-16:0), lipid particle (No2), encoded by TGL4 [YKR089C].
- 2.25836e-05 prot_P40308 [cytoplasm] + pmet_r_3276 [lipid particle] => H+ [lipid particle] + palmitate [lipid particle] + diglyceride (1-18:1, 2-16:1) [lipid particle]. TAG lipase (1-18:1, 2-16:1, 3-16:0), lipid particle (No3), encoded by TGL3 [YMR313C].
- 2.25836e-05 prot_Q12043 [cytoplasm] + pmet_r_3276 [lipid particle] => H+ [lipid particle] + palmitate [lipid particle] + diglyceride (1-18:1, 2-16:1) [lipid particle]. TAG lipase (1-18:1, 2-16:1, 3-16:0), lipid particle (No4), encoded by TGL5 [YOR081C].
- 2.25836e-05 prot_P38139 [cytoplasm] + pmet_r_3277 [lipid particle] => H+ [lipid particle] + palmitoleate [lipid particle] + diglyceride (1-18:1, 2-16:1) [lipid particle]. TAG lipase (1-18:1, 2-16:1, 3-16:1), lipid particle (No1), encoded by LDH1 [YBR204C].
- 2.25836e-05 prot_P36165 [cytoplasm] + pmet_r_3277 [lipid particle] => H+ [lipid particle] + palmitoleate [lipid particle] + diglyceride (1-18:1, 2-16:1) [lipid particle]. TAG lipase (1-18:1, 2-16:1, 3-16:1), lipid particle (No2), encoded by TGL4 [YKR089C].
- 2.25836e-05 prot_P40308 [cytoplasm] + pmet_r_3277 [lipid particle] => H+ [lipid particle] + palmitoleate [lipid particle] + diglyceride (1-18:1, 2-16:1) [lipid particle]. TAG lipase (1-18:1, 2-16:1, 3-16:1), lipid particle (No3), encoded by TGL3 [YMR313C].
- 2.25836e-05 prot_Q12043 [cytoplasm] + pmet_r_3277 [lipid particle] => H+ [lipid particle] + palmitoleate [lipid particle] + diglyceride (1-18:1, 2-16:1) [lipid particle]. TAG lipase (1-18:1, 2-16:1, 3-16:1), lipid particle (No4), encoded by TGL5 [YOR081C].
- 2.25836e-05 prot_P38139 [cytoplasm] + pmet_r_3278 [lipid particle] => H+ [lipid particle] + stearate [lipid particle] + diglyceride (1-18:1, 2-16:1) [lipid particle]. TAG lipase (1-18:1, 2-16:1, 3-18:0), lipid particle (No1), encoded by LDH1 [YBR204C].
- 2.25836e-05 prot_P36165 [cytoplasm] + pmet_r_3278 [lipid particle] => H+ [lipid particle] + stearate [lipid particle] + diglyceride (1-18:1, 2-16:1) [lipid particle]. TAG lipase (1-18:1, 2-16:1, 3-18:0), lipid particle (No2), encoded by TGL4 [YKR089C].
- 2.25836e-05 prot_P40308 [cytoplasm] + pmet_r_3278 [lipid particle] => H+ [lipid particle] + stearate [lipid particle] + diglyceride (1-18:1, 2-16:1) [lipid particle]. TAG lipase (1-18:1, 2-16:1, 3-18:0), lipid particle (No3), encoded by TGL3 [YMR313C].
- 2.25836e-05 prot_Q12043 [cytoplasm] + pmet_r_3278 [lipid particle] => H+ [lipid particle] + stearate [lipid particle] + diglyceride (1-18:1, 2-16:1) [lipid particle]. TAG lipase (1-18:1, 2-16:1, 3-18:0), lipid particle (No4), encoded by TGL5 [YOR081C].
- 2.25836e-05 prot_P38139 [cytoplasm] + pmet_r_3279 [lipid particle] => H+ [lipid particle] + oleate [lipid particle] + diglyceride (1-18:1, 2-16:1) [lipid particle]. TAG lipase (1-18:1, 2-16:1, 3-18:1), lipid particle (No1), encoded by LDH1 [YBR204C].
- 2.25836e-05 prot_P36165 [cytoplasm] + pmet_r_3279 [lipid particle] => H+ [lipid particle] + oleate [lipid particle] + diglyceride (1-18:1, 2-16:1) [lipid particle]. TAG lipase (1-18:1, 2-16:1, 3-18:1), lipid particle (No2), encoded by TGL4 [YKR089C].
- 2.25836e-05 prot_P40308 [cytoplasm] + pmet_r_3279 [lipid particle] => H+ [lipid particle] + oleate [lipid particle] + diglyceride (1-18:1, 2-16:1) [lipid particle]. TAG lipase (1-18:1, 2-16:1, 3-18:1), lipid particle (No3), encoded by TGL3 [YMR313C].
- 2.25836e-05 prot_Q12043 [cytoplasm] + pmet_r_3279 [lipid particle] => H+ [lipid particle] + oleate [lipid particle] + diglyceride (1-18:1, 2-16:1) [lipid particle]. TAG lipase (1-18:1, 2-16:1, 3-18:1), lipid particle (No4), encoded by TGL5 [YOR081C].
- 2.25836e-05 prot_P38139 [cytoplasm] + pmet_r_3280 [lipid particle] => H+ [lipid particle] + palmitate [lipid particle] + diglyceride (1-16:0, 2-18:1) [lipid particle]. TAG lipase (1-16:0, 2-18:1, 3-16:0), lipid particle (No1), encoded by LDH1 [YBR204C].
- 2.25836e-05 prot_P36165 [cytoplasm] + pmet_r_3280 [lipid particle] => H+ [lipid particle] + palmitate [lipid particle] + diglyceride (1-16:0, 2-18:1) [lipid particle]. TAG lipase (1-16:0, 2-18:1, 3-16:0), lipid particle (No2), encoded by TGL4 [YKR089C].
- 2.25836e-05 prot_P40308 [cytoplasm] + pmet_r_3280 [lipid particle] => H+ [lipid particle] + palmitate [lipid particle] + diglyceride (1-16:0, 2-18:1) [lipid particle]. TAG lipase (1-16:0, 2-18:1, 3-16:0), lipid particle (No3), encoded by TGL3 [YMR313C].
- 2.25836e-05 prot_Q12043 [cytoplasm] + pmet_r_3280 [lipid particle] => H+ [lipid particle] + palmitate [lipid particle] + diglyceride (1-16:0, 2-18:1) [lipid particle]. TAG lipase (1-16:0, 2-18:1, 3-16:0), lipid particle (No4), encoded by TGL5 [YOR081C].
- 2.25836e-05 prot_P38139 [cytoplasm] + pmet_r_3281 [lipid particle] => H+ [lipid particle] + palmitoleate [lipid particle] + diglyceride (1-16:0, 2-18:1) [lipid particle]. TAG lipase (1-16:0, 2-18:1, 3-16:1), lipid particle (No1), encoded by LDH1 [YBR204C].
- 2.25836e-05 prot_P36165 [cytoplasm] + pmet_r_3281 [lipid particle] => H+ [lipid particle] + palmitoleate [lipid particle] + diglyceride (1-16:0, 2-18:1) [lipid particle]. TAG lipase (1-16:0, 2-18:1, 3-16:1), lipid particle (No2), encoded by TGL4 [YKR089C].
- 2.25836e-05 prot_P40308 [cytoplasm] + pmet_r_3281 [lipid particle] => H+ [lipid particle] + palmitoleate [lipid particle] + diglyceride (1-16:0, 2-18:1) [lipid particle]. TAG lipase (1-16:0, 2-18:1, 3-16:1), lipid particle (No3), encoded by TGL3 [YMR313C].
- 2.25836e-05 prot_Q12043 [cytoplasm] + pmet_r_3281 [lipid particle] => H+ [lipid particle] + palmitoleate [lipid particle] + diglyceride (1-16:0, 2-18:1) [lipid particle]. TAG lipase (1-16:0, 2-18:1, 3-16:1), lipid particle (No4), encoded by TGL5 [YOR081C].
- 2.25836e-05 prot_P38139 [cytoplasm] + pmet_r_3282 [lipid particle] => H+ [lipid particle] + stearate [lipid particle] + diglyceride (1-16:0, 2-18:1) [lipid particle]. TAG lipase (1-16:0, 2-18:1, 3-18:0), lipid particle (No1), encoded by LDH1 [YBR204C].
- 2.25836e-05 prot_P36165 [cytoplasm] + pmet_r_3282 [lipid particle] => H+ [lipid particle] + stearate [lipid particle] + diglyceride (1-16:0, 2-18:1) [lipid particle]. TAG lipase (1-16:0, 2-18:1, 3-18:0), lipid particle (No2), encoded by TGL4 [YKR089C].
- 2.25836e-05 prot_P40308 [cytoplasm] + pmet_r_3282 [lipid particle] => H+ [lipid particle] + stearate [lipid particle] + diglyceride (1-16:0, 2-18:1) [lipid particle]. TAG lipase (1-16:0, 2-18:1, 3-18:0), lipid particle (No3), encoded by TGL3 [YMR313C].
- 2.25836e-05 prot_Q12043 [cytoplasm] + pmet_r_3282 [lipid particle] => H+ [lipid particle] + stearate [lipid particle] + diglyceride (1-16:0, 2-18:1) [lipid particle]. TAG lipase (1-16:0, 2-18:1, 3-18:0), lipid particle (No4), encoded by TGL5 [YOR081C].
- 2.25836e-05 prot_P38139 [cytoplasm] + pmet_r_3283 [lipid particle] => H+ [lipid particle] + oleate [lipid particle] + diglyceride (1-16:0, 2-18:1) [lipid particle]. TAG lipase (1-16:0, 2-18:1, 3-18:1), lipid particle (No1), encoded by LDH1 [YBR204C].
- 2.25836e-05 prot_P36165 [cytoplasm] + pmet_r_3283 [lipid particle] => H+ [lipid particle] + oleate [lipid particle] + diglyceride (1-16:0, 2-18:1) [lipid particle]. TAG lipase (1-16:0, 2-18:1, 3-18:1), lipid particle (No2), encoded by TGL4 [YKR089C].
- 2.25836e-05 prot_P40308 [cytoplasm] + pmet_r_3283 [lipid particle] => H+ [lipid particle] + oleate [lipid particle] + diglyceride (1-16:0, 2-18:1) [lipid particle]. TAG lipase (1-16:0, 2-18:1, 3-18:1), lipid particle (No3), encoded by TGL3 [YMR313C].
- 2.25836e-05 prot_Q12043 [cytoplasm] + pmet_r_3283 [lipid particle] => H+ [lipid particle] + oleate [lipid particle] + diglyceride (1-16:0, 2-18:1) [lipid particle]. TAG lipase (1-16:0, 2-18:1, 3-18:1), lipid particle (No4), encoded by TGL5 [YOR081C].
- 2.25836e-05 prot_P38139 [cytoplasm] + pmet_r_3284 [lipid particle] => H+ [lipid particle] + palmitate [lipid particle] + diglyceride (1-16:1, 2-18:1) [lipid particle]. TAG lipase (1-16:1, 2-18:1, 3-16:0), lipid particle (No1), encoded by LDH1 [YBR204C].
- 2.25836e-05 prot_P36165 [cytoplasm] + pmet_r_3284 [lipid particle] => H+ [lipid particle] + palmitate [lipid particle] + diglyceride (1-16:1, 2-18:1) [lipid particle]. TAG lipase (1-16:1, 2-18:1, 3-16:0), lipid particle (No2), encoded by TGL4 [YKR089C].
- 2.25836e-05 prot_P40308 [cytoplasm] + pmet_r_3284 [lipid particle] => H+ [lipid particle] + palmitate [lipid particle] + diglyceride (1-16:1, 2-18:1) [lipid particle]. TAG lipase (1-16:1, 2-18:1, 3-16:0), lipid particle (No3), encoded by TGL3 [YMR313C].
- 2.25836e-05 prot_Q12043 [cytoplasm] + pmet_r_3284 [lipid particle] => H+ [lipid particle] + palmitate [lipid particle] + diglyceride (1-16:1, 2-18:1) [lipid particle]. TAG lipase (1-16:1, 2-18:1, 3-16:0), lipid particle (No4), encoded by TGL5 [YOR081C].
- 2.25836e-05 prot_P38139 [cytoplasm] + pmet_r_3285 [lipid particle] => H+ [lipid particle] + palmitoleate [lipid particle] + diglyceride (1-16:1, 2-18:1) [lipid particle]. TAG lipase (1-16:1, 2-18:1, 3-16:1), lipid particle (No1), encoded by LDH1 [YBR204C].
- 2.25836e-05 prot_P36165 [cytoplasm] + pmet_r_3285 [lipid particle] => H+ [lipid particle] + palmitoleate [lipid particle] + diglyceride (1-16:1, 2-18:1) [lipid particle]. TAG lipase (1-16:1, 2-18:1, 3-16:1), lipid particle (No2), encoded by TGL4 [YKR089C].
- 2.25836e-05 prot_P40308 [cytoplasm] + pmet_r_3285 [lipid particle] => H+ [lipid particle] + palmitoleate [lipid particle] + diglyceride (1-16:1, 2-18:1) [lipid particle]. TAG lipase (1-16:1, 2-18:1, 3-16:1), lipid particle (No3), encoded by TGL3 [YMR313C].
- 2.25836e-05 prot_Q12043 [cytoplasm] + pmet_r_3285 [lipid particle] => H+ [lipid particle] + palmitoleate [lipid particle] + diglyceride (1-16:1, 2-18:1) [lipid particle]. TAG lipase (1-16:1, 2-18:1, 3-16:1), lipid particle (No4), encoded by TGL5 [YOR081C].
- 2.25836e-05 prot_P38139 [cytoplasm] + pmet_r_3286 [lipid particle] => H+ [lipid particle] + stearate [lipid particle] + diglyceride (1-16:1, 2-18:1) [lipid particle]. TAG lipase (1-16:1, 2-18:1, 3-18:0), lipid particle (No1), encoded by LDH1 [YBR204C].
- 2.25836e-05 prot_P36165 [cytoplasm] + pmet_r_3286 [lipid particle] => H+ [lipid particle] + stearate [lipid particle] + diglyceride (1-16:1, 2-18:1) [lipid particle]. TAG lipase (1-16:1, 2-18:1, 3-18:0), lipid particle (No2), encoded by TGL4 [YKR089C].
- 2.25836e-05 prot_P40308 [cytoplasm] + pmet_r_3286 [lipid particle] => H+ [lipid particle] + stearate [lipid particle] + diglyceride (1-16:1, 2-18:1) [lipid particle]. TAG lipase (1-16:1, 2-18:1, 3-18:0), lipid particle (No3), encoded by TGL3 [YMR313C].
- 2.25836e-05 prot_Q12043 [cytoplasm] + pmet_r_3286 [lipid particle] => H+ [lipid particle] + stearate [lipid particle] + diglyceride (1-16:1, 2-18:1) [lipid particle]. TAG lipase (1-16:1, 2-18:1, 3-18:0), lipid particle (No4), encoded by TGL5 [YOR081C].
- 2.25836e-05 prot_P38139 [cytoplasm] + pmet_r_3287 [lipid particle] => H+ [lipid particle] + oleate [lipid particle] + diglyceride (1-16:1, 2-18:1) [lipid particle]. TAG lipase (1-16:1, 2-18:1, 3-18:1), lipid particle (No1), encoded by LDH1 [YBR204C].
- 2.25836e-05 prot_P36165 [cytoplasm] + pmet_r_3287 [lipid particle] => H+ [lipid particle] + oleate [lipid particle] + diglyceride (1-16:1, 2-18:1) [lipid particle]. TAG lipase (1-16:1, 2-18:1, 3-18:1), lipid particle (No2), encoded by TGL4 [YKR089C].
- 2.25836e-05 prot_P40308 [cytoplasm] + pmet_r_3287 [lipid particle] => H+ [lipid particle] + oleate [lipid particle] + diglyceride (1-16:1, 2-18:1) [lipid particle]. TAG lipase (1-16:1, 2-18:1, 3-18:1), lipid particle (No3), encoded by TGL3 [YMR313C].
- 2.25836e-05 prot_Q12043 [cytoplasm] + pmet_r_3287 [lipid particle] => H+ [lipid particle] + oleate [lipid particle] + diglyceride (1-16:1, 2-18:1) [lipid particle]. TAG lipase (1-16:1, 2-18:1, 3-18:1), lipid particle (No4), encoded by TGL5 [YOR081C].
- 2.25836e-05 prot_P38139 [cytoplasm] + pmet_r_3288 [lipid particle] => H+ [lipid particle] + palmitate [lipid particle] + diglyceride (1-18:0, 2-18:1) [lipid particle]. TAG lipase (1-18:0, 2-18:1, 3-16:0), lipid particle (No1), encoded by LDH1 [YBR204C].
- 2.25836e-05 prot_P36165 [cytoplasm] + pmet_r_3288 [lipid particle] => H+ [lipid particle] + palmitate [lipid particle] + diglyceride (1-18:0, 2-18:1) [lipid particle]. TAG lipase (1-18:0, 2-18:1, 3-16:0), lipid particle (No2), encoded by TGL4 [YKR089C].
- 2.25836e-05 prot_P40308 [cytoplasm] + pmet_r_3288 [lipid particle] => H+ [lipid particle] + palmitate [lipid particle] + diglyceride (1-18:0, 2-18:1) [lipid particle]. TAG lipase (1-18:0, 2-18:1, 3-16:0), lipid particle (No3), encoded by TGL3 [YMR313C].
- 2.25836e-05 prot_Q12043 [cytoplasm] + pmet_r_3288 [lipid particle] => H+ [lipid particle] + palmitate [lipid particle] + diglyceride (1-18:0, 2-18:1) [lipid particle]. TAG lipase (1-18:0, 2-18:1, 3-16:0), lipid particle (No4), encoded by TGL5 [YOR081C].
- 2.25836e-05 prot_P38139 [cytoplasm] + pmet_r_3289 [lipid particle] => H+ [lipid particle] + palmitoleate [lipid particle] + diglyceride (1-18:0, 2-18:1) [lipid particle]. TAG lipase (1-18:0, 2-18:1, 3-16:1), lipid particle (No1), encoded by LDH1 [YBR204C].
- 2.25836e-05 prot_P36165 [cytoplasm] + pmet_r_3289 [lipid particle] => H+ [lipid particle] + palmitoleate [lipid particle] + diglyceride (1-18:0, 2-18:1) [lipid particle]. TAG lipase (1-18:0, 2-18:1, 3-16:1), lipid particle (No2), encoded by TGL4 [YKR089C].
- 2.25836e-05 prot_P40308 [cytoplasm] + pmet_r_3289 [lipid particle] => H+ [lipid particle] + palmitoleate [lipid particle] + diglyceride (1-18:0, 2-18:1) [lipid particle]. TAG lipase (1-18:0, 2-18:1, 3-16:1), lipid particle (No3), encoded by TGL3 [YMR313C].
- 2.25836e-05 prot_Q12043 [cytoplasm] + pmet_r_3289 [lipid particle] => H+ [lipid particle] + palmitoleate [lipid particle] + diglyceride (1-18:0, 2-18:1) [lipid particle]. TAG lipase (1-18:0, 2-18:1, 3-16:1), lipid particle (No4), encoded by TGL5 [YOR081C].
- 2.25836e-05 prot_P38139 [cytoplasm] + pmet_r_3290 [lipid particle] => H+ [lipid particle] + stearate [lipid particle] + diglyceride (1-18:0, 2-18:1) [lipid particle]. TAG lipase (1-18:0, 2-18:1, 3-18:0), lipid particle (No1), encoded by LDH1 [YBR204C].
- 2.25836e-05 prot_P36165 [cytoplasm] + pmet_r_3290 [lipid particle] => H+ [lipid particle] + stearate [lipid particle] + diglyceride (1-18:0, 2-18:1) [lipid particle]. TAG lipase (1-18:0, 2-18:1, 3-18:0), lipid particle (No2), encoded by TGL4 [YKR089C].
- 2.25836e-05 prot_P40308 [cytoplasm] + pmet_r_3290 [lipid particle] => H+ [lipid particle] + stearate [lipid particle] + diglyceride (1-18:0, 2-18:1) [lipid particle]. TAG lipase (1-18:0, 2-18:1, 3-18:0), lipid particle (No3), encoded by TGL3 [YMR313C].
- 2.25836e-05 prot_Q12043 [cytoplasm] + pmet_r_3290 [lipid particle] => H+ [lipid particle] + stearate [lipid particle] + diglyceride (1-18:0, 2-18:1) [lipid particle]. TAG lipase (1-18:0, 2-18:1, 3-18:0), lipid particle (No4), encoded by TGL5 [YOR081C].
- 2.25836e-05 prot_P38139 [cytoplasm] + pmet_r_3291 [lipid particle] => H+ [lipid particle] + oleate [lipid particle] + diglyceride (1-18:0, 2-18:1) [lipid particle]. TAG lipase (1-18:0, 2-18:1, 3-18:1), lipid particle (No1), encoded by LDH1 [YBR204C].
- 2.25836e-05 prot_P36165 [cytoplasm] + pmet_r_3291 [lipid particle] => H+ [lipid particle] + oleate [lipid particle] + diglyceride (1-18:0, 2-18:1) [lipid particle]. TAG lipase (1-18:0, 2-18:1, 3-18:1), lipid particle (No2), encoded by TGL4 [YKR089C].

Subsystem: Transport